output (mishakula-group/BioEMMA_article): SO4ASSIM-PWY2
Organism: an organism or community that the file does not name
10 reactions and 7 genes.

- ATP + Sulfate ⇌ PPi + APS in the cytosol. ATP:sulfate adenylyltransferase (EC 2.7.7.4), encoded by GJPNBCKF_00803 and GJPNBCKF_00804.
- ATP + APS → H+ + ADP + 3-phosphoadenylylsulfate in the cytosol. ATP:adenylylsulfate 3'-phosphotransferase (EC 2.7.1.25), encoded by GJPNBCKF_00802.
- H2O + 3-phosphoadenylylsulfate → Phosphate + APS in the cytosol. 3'-Phospho-5'-adenylyl sulfate 3'-phosphohydrolase (EC 3.1.3.7), encoded by GJPNBCKF_02825.
- 3-phosphoadenylylsulfate + trdrd → H+ + Adenosine 3-5-bisphosphate + Sulfite + trdox in the cytosol. adenosine 3',5'-bisphosphate,sulfite:oxidized-thioredoxin oxidoreductase (3'-phosphoadenosine-5'-phosphosulfate -forming) (EC 1.8.4.8), encoded by GJPNBCKF_00814.
- H2O + Adenosine 3-5-bisphosphate → Phosphate + AMP in the cytosol. Adenosine 3',5'-bisphosphate 3'-phosphohydrolase (EC 3.1.3.7), encoded by GJPNBCKF_02825.
- 3 H+ + 3 NADPH + Sulfite → 3 H2O + 3 NADP + H2S in the cytosol. hydrogen-sulfide:NADP+ oxidoreductase (EC 1.8.1.2), encoded by GJPNBCKF_00815 and GJPNBCKF_00816.
- 3-phosphoadenylylsulfate + glutaredoxin (reduced) → H+ + Adenosine 3-5-bisphosphate + Sulfite + glutaredoxin (oxidized) in the cytosol. phosphoadenylyl-sulfate reductase (glutaredoxin) (EC 1.8.4.8), encoded by GJPNBCKF_00814.
- 3 H2O + 4 NADP + Selenide ⇌ 2 H+ + 4 NADPH + Selenite in the cytosol. Hydrogen selenide:NADP+ oxidoreductase (EC 1.8.1.2), encoded by GJPNBCKF_00815 and GJPNBCKF_00816.
- ATP + Selenate → PPi + H+ + Adenylylselenate in the cytosol. ATP:selenate adenylyltransferase (EC 2.7.7.4), encoded by GJPNBCKF_00803 and GJPNBCKF_00804.
- ATP + Adenylylselenate → H+ + ADP + 3'-Phosphoadenylylselenate in the cytosol. ATP:adenylylsulfate 3'-phosphotransferase (EC 2.7.1.25), encoded by GJPNBCKF_00802.

Genes: GJPNBCKF_02825, GJPNBCKF_00802, GJPNBCKF_00803, GJPNBCKF_00804, GJPNBCKF_00815, GJPNBCKF_00816, GJPNBCKF_00814